Dioxin degradation in Listeria monocytogenes serotype 4b (strain F2365)
Subsystem of Path2Models BMID000000140507, a genome-scale metabolic model of Listeria monocytogenes serotype 4b (strain F2365). It holds 2 reactions and 2 genes.
The model assigns no subsystems; reactions are grouped by the KEGG pathway of their KEGG reaction, so a group may be only a fragment of its pathway. Arrows are two-way because the pipeline did not curate directions.

1. acetaldehyde:NAD+ oxidoreductase (CoA-acetylating), EC 1.2.1.10
   H(+) + NADH(2-) + acetyl-CoA(4-) <-> CoA + acetaldehyde + NAD(+)  (intracellular)
   Genes: LMOf2365_1656
   KEGG R00228

2. R03966, EC 5.3.2.-, 5.3.2.6
   (3E)-2-oxohex-3-enedioate <-> (3E)-2-oxohex-3-enedioate  (intracellular)
   Genes: LMOf2365_2536
   KEGG R03966